Bile acid synthesis in Homo sapiens
Subsystem of refData_noConstraints (opencobra/cobratoolbox), a genome-scale metabolic model of Homo sapiens. It holds 128 reactions and 44 genes.

1. cholesterol 25-hydroxylase (CH25H)
   O2 + H+ + NADPH + cholesterol -> H2O + NADP+ + 25-hydroxycholesterol  (endoplasmic reticulum)
   Genes: CH25H

2. oxysterol 7alpha-hydroxylase (P4507B11r), EC 1.14.13.100
   O2 + H+ + NADPH + 25-hydroxycholesterol -> H2O + NADP+ + 7alpha,25-dihydroxycholesterol  (endoplasmic reticulum)
   Genes: CYP7B1
   Note: NJ - added, substrates by analogy to other xol hydroxylase reactions (NADH in general can be used in place of NADPH)

3. Cholest-5-ene-3beta,7alpha-diol:NAD+ 3-oxidoreductase Bile acid biosynthesis EC:1.1.1.181 (r0672)
   NADP+ + 25-hydroxycholesterol <-> H+ + NADPH + 7alpha-hydroxycholest-4-en-3-one  (endoplasmic reticulum)
   Genes: HSD3B7
   Evidence: PMID 12679481

4. sterol 12-alpha-hydroxylase (P4508B11r), EC 1.14.13.95
   O2 + H+ + NADPH + 7alpha-hydroxycholest-4-en-3-one -> H2O + NADP+ + 7alpha,12alpha-Dihydroxycholest-4-en-3-one  (endoplasmic reticulum)
   Genes: CYP8B1
   Note: NJ - added, substrates by analogy to other xol hydroxylase reactions (NADH and NADPH can both be used)

5. Active transport (r1025)
   H2O [endoplasmic reticulum] + ATP [endoplasmic reticulum] + 7alpha,12alpha-Dihydroxycholest-4-en-3-one [endoplasmic reticulum] -> 7alpha,12alpha-Dihydroxycholest-4-en-3-one [cytosol] + ADP [endoplasmic reticulum] + H+ [endoplasmic reticulum] + phosphate [endoplasmic reticulum]
   Evidence: PMID 12543708

6. aldo-keto reductase family 1, member D1 (delta 4-3-ketosteroid-5-beta-reductase) (AKR1D2), EC 1.3.99.6
   H+ + NADPH + 7alpha,12alpha-Dihydroxycholest-4-en-3-one -> NADP+ + 7alpha,12alpha-dihydroxy-5beta-cholestan-3-one  (cytosol)
   Genes: AKR1D1
   Note: refs: uniprot, KEGG DW Russell bile acid synthesis review paper (see human recon journal citations) NJ

7. aldo-keto reductase family 1, member C4 (chlordecone reductase; 3-alpha hydroxysteroid dehydrogenase, type I; dihydrodiol dehydrogenase 4) (AKR1C42), EC 1.1.1.50
   H+ + NADH + 7alpha,12alpha-dihydroxy-5beta-cholestan-3-one -> NAD+ + 5beta-cholestane-3alpha,7alpha,12alpha-triol  (cytosol)
   Genes: AKR1C4

8. 5beta-Cholestane-3alpha,7alpha,12alpha-triol,NADPH:oxygen oxidoreductase (26-hydroxylating) Bile acid biosynthesis EC:1.14.13.15 (r0741)
   O2 + H+ + NADPH + 5beta-cholestane-3alpha,7alpha,12alpha-triol <-> H2O + NADP+ + 5beta-cholestane-3alpha,7alpha,12alpha,26-tetrol  (cytosol)
   Genes: CYP27A1
   Evidence: PMID 1591235, 271969, 4026854, 7077149
   Note: IT - HepatoNet mapping of HC01455 to dhochoylcoa was wrong, xoltetrol is correct mapping. Therefore, r0742 is identical to P45027A11m and r0741 is cytosol version of P45027A11m

9. RE2625 (RE2625C)
   NAD+ + 5beta-cholestane-3alpha,7alpha,12alpha,26-tetrol <-> H+ + NADH + 3alpha,7alpha,12alpha-trihydroxy-5beta-cholestan-27-al  (cytosol)
   Evidence: PMID 9660774

10. RE2626 (RE2626C)
   H2O + NADP+ + 3alpha,7alpha,12alpha-trihydroxy-5beta-cholestan-27-al <-> 2 H+ + NADPH + 3alpha,7alpha,12alpha-Trihydroxy-5beta-cholestanoate  (cytosol)
   Evidence: PMID 9210654, 9660774

11. RE3346 (RE3346C), EC 1.2.1.3
   2 H+ + NADH + 3alpha,7alpha,12alpha-Trihydroxy-5beta-cholestanoate <-> H2O + NAD+ + 3alpha,7alpha,12alpha-trihydroxy-5beta-cholestan-27-al  (cytosol)
   Genes: (ALDH9A1) or (ALDH3A1)
   Evidence: PMID 1591235

12. RE3252 (RE3252C)
   5beta-cholestane-3alpha,7alpha,12alpha,27,27-pentaol <-> H2O + 3alpha,7alpha,12alpha-trihydroxy-5beta-cholestan-27-al  (cytosol)
   Evidence: PMID 9210654, 9660774

13. RE3251 (RE3251C)
   O2 + H+ + NADPH + 5beta-cholestane-3alpha,7alpha,12alpha,26-tetrol -> H2O + NADP+ + 5beta-cholestane-3alpha,7alpha,12alpha,27,27-pentaol  (cytosol)
   Evidence: PMID 9210654, 9660774

14. 3alpha,7alpha,12alpha-Trihydroxy-5beta-cholestane:NADP+ oxidoreductase (B-specific); 3alpha,7alpha,12alpha-Trihydroxy-5beta-cholestane:NADP+ oxidoreductase Bile acid biosynthesis EC:1.1.1.50 (r0750)
   NADP+ + 5beta-cholestane-3alpha,7alpha,12alpha-triol <-> H+ + NADPH + 7alpha,12alpha-dihydroxy-5beta-cholestan-3-one  (cytosol)
   Genes: AKR1C4
   Evidence: PMID 1591235, 3459552

15. RE1806 (RE1806C), EC 1.14.13.67
   O2 + H+ + NADPH + 5beta-cholestane-3alpha,7alpha,12alpha-triol -> H2O + NADP+ + 5beta-cholestane-3alpha,7alpha,12alpha,25-tetrol  (cytosol)
   Evidence: PMID 10706592, 11454857, 9931427

16. RE1809 (RE1809C), EC 1.14.13.67
   O2 + H+ + NADPH + 5beta-cholestane-3alpha,7alpha,12alpha,25-tetrol -> H2O + NADP+ + 5beta-cholestane-3alpha,7alpha,12alpha,23,25-pentol  (cytosol)
   Evidence: PMID 10706592, 11454857, 9931427

17. RE1811 (RE1811C), EC 1.14.13.67
   O2 + H+ + NADPH + 5beta-cholestane-3alpha,7alpha,12alpha,25-tetrol -> H2O + NADP+ + 5beta-cholestane-3alpha,7alpha,12alpha,24R,25-pentol  (cytosol)
   Evidence: PMID 10706592, 11454857, 9931427

18. RE1812 (RE1812C), EC 1.14.13.67
   O2 + H+ + NADPH + 5beta-cholestane-3alpha,7alpha,12alpha,25-tetrol -> H2O + NADP+ + 5beta-cholestane-3alpha,7alpha,12alpha,25,27-pentol  (cytosol)
   Evidence: PMID 10706592, 11454857, 9931427

19. sterol 12-alpha-hydroxylase (nadh) (P4508B13r)
   O2 + H+ + NADH + 7alpha-hydroxycholest-4-en-3-one -> H2O + NAD+ + 7alpha,12alpha-Dihydroxycholest-4-en-3-one  (endoplasmic reticulum)
   Genes: CYP8B1
   Note: NJ - added, substrates by analogy to other xol hydroxylase reactions (NADH and NADPH can both be used)

20. RE1796 (RE1796R), EC 5.3.3.1
   NAD+ + 20-hydroxycholesterol <-> H+ + NADH + 7alpha-hydroxycholest-4-en-3-one  (endoplasmic reticulum)
   Genes: (HSD3B1) or (HSD3B2)
   Evidence: PMID 10599696, 11067870, 11454857, 1401999

21. RE2814 (RE2814R)
   NAD+ + 26-hydroxycholesterol <-> H+ + NADH + 7alpha-hydroxycholest-4-en-3-one  (endoplasmic reticulum)

22. 5-beta-cholestane-3-alpha,7-alpha,12-alpha-triol 27-hydroxylase (P45027A11m), EC 1.14.13.15
   H+ + NADPH + O2 + 5beta-cholestane-3alpha,7alpha,12alpha-triol -> H2O + NADP+ + 5beta-cholestane-3alpha,7alpha,12alpha,26-tetrol  (mitochondrion)
   Genes: CYP27A1
   Note: from uniprot NJ

23. 5-beta-cholestane-3-alpha,7-alpha,12-alpha-triol 27-hydroxylase (P45027A12m), EC 1.14.13.15
   NADP+ + 5beta-cholestane-3alpha,7alpha,12alpha,26-tetrol -> H+ + NADPH + 3alpha,7alpha,12alpha-trihydroxy-5beta-cholestan-26-al  (mitochondrion)
   Genes: CYP27A1
   Note: from uniprot Russell - bile acid biosynthesis review paper in human recon citation db NJ

24. 5-beta-cholestane-3-alpha,7-alpha,12-alpha-triol 27-hydroxylase (P45027A13m), EC 1.14.13.15
   NADPH + O2 + 3alpha,7alpha,12alpha-trihydroxy-5beta-cholestan-26-al -> H2O + NADP+ + 3alpha,7alpha,12alpha-Trihydroxy-5beta-cholestanoate  (mitochondrion)
   Genes: CYP27A1
   Note: from uniprot NJ

25. RE2626 (RE2626M)
   H2O + NADP+ + 3alpha,7alpha,12alpha-trihydroxy-5beta-cholestan-27-al <-> 2 H+ + NADPH + 3alpha,7alpha,12alpha-Trihydroxy-5beta-cholestanoate  (mitochondrion)
   Genes: CYP27A1
   Evidence: PMID 9210654, 9660774

26. RE3346 (RE3346M), EC 1.2.1.3
   2 H+ + NADH + 3alpha,7alpha,12alpha-Trihydroxy-5beta-cholestanoate -> H2O + NAD+ + 3alpha,7alpha,12alpha-trihydroxy-5beta-cholestan-27-al  (mitochondrion)
   Genes: (ALDH2) or (ALDH1B1) or (ALDH7A1)
   Evidence: PMID 1591235

27. RE2625 (RE2625M)
   NAD+ + 5beta-cholestane-3alpha,7alpha,12alpha,26-tetrol <-> H+ + NADH + 3alpha,7alpha,12alpha-trihydroxy-5beta-cholestan-27-al  (mitochondrion)
   Genes: CYP27A1
   Evidence: PMID 9660774

28. RE3251 (RE3251M)
   H+ + NADPH + O2 + 5beta-cholestane-3alpha,7alpha,12alpha,26-tetrol -> H2O + NADP+ + 5beta-cholestane-3alpha,7alpha,12alpha,27,27-pentaol  (mitochondrion)
   Genes: CYP27A1
   Evidence: PMID 9210654, 9660774

29. 5-beta-cytochrome P450, family 27, subfamily A, polypeptide 1 (P45027A14m), EC 1.14.13.15
   H+ + NADPH + O2 + 5beta-cholestane-3alpha,7alpha-diol -> H2O + NADP+ + 5beta-cholestane-3alpha,7alpha,26-triol  (mitochondrion)
   Genes: CYP27A1
   Note: from uniprot NJ

30. 5-beta-cytochrome P450, family 27, subfamily A, polypeptide 1 (P45027A15m), EC 1.14.13.15
   H+ + NADPH + O2 + 5beta-cholestane-3alpha,7alpha,26-triol -> 2 H2O + NADP+ + 3alpha,7alpha-dihydroxy-5beta-cholestan-26-al  (mitochondrion)
   Genes: CYP27A1
   Note: from uniprot NJ

31. Cytochrome P450 27 (P45027A16m), EC 1.14.13.15
   NADPH + O2 + 3alpha,7alpha-dihydroxy-5beta-cholestan-26-al -> H2O + NADP+ + 3alpha,7alpha-Dihydroxy-5beta-cholestanate  (mitochondrion)
   Genes: CYP27A1
   Note: from uniprot NJ

32. RE1807 (RE1807M)
   H2O + NADP+ + 3alpha,7alpha-dihydroxy-5beta-cholestan-26-al <-> 2 H+ + NADPH + 3alpha,7alpha-Dihydroxy-5beta-cholestanate  (mitochondrion)
   Genes: CYP27A1
   Evidence: PMID 9660774

33. RE1804 (RE1804M)
   NAD+ + 5beta-cholestane-3alpha,7alpha,26-triol <-> H+ + NADH + 3alpha,7alpha-dihydroxy-5beta-cholestan-26-al  (mitochondrion)
   Genes: CYP27A1
   Evidence: PMID 9660774

34. Cytochrome P450 27 (P45027A1m), EC 1.14.13.15
   H+ + NADPH + O2 + cholesterol -> H2O + NADP+ + 26-hydroxycholesterol  (mitochondrion)
   Genes: CYP27A1

35. RE1827 (RE1827M)
   NADP+ + 26-hydroxycholesterol <-> H+ + NADPH + 3beta-hydroxy-5-cholestenal  (mitochondrion)
   Genes: CYP27A1
   Evidence: PMID 9660774

36. RE1830 (RE1830M)
   H2O + NADP+ + 3beta-hydroxy-5-cholestenal <-> 2 H+ + NADPH + 3beta-hydroxy-5-cholestene-27-oate  (mitochondrion)
   Genes: CYP27A1
   Evidence: PMID 9660774

37. RE1828 (RE1828M)
   H+ + NADPH + O2 + 3beta-hydroxy-5-cholestene-27-oate -> H2O + NADP+ + 3beta,7alpha-dihydroxy-5-cholestenoate  (mitochondrion)
   Genes: CYP27A1
   Evidence: PMID 9660774

38. RE1829 (RE1829M)
   NADP+ + 3beta,7alpha-dihydroxy-5-cholestenoate <-> H+ + NADPH + 7alpha-hydroxy-3-oxo-4-cholestenoic acid anion  (mitochondrion)
   Genes: CYP27A1
   Evidence: PMID 9660774

39. RE2814 (RE2814M)
   NAD+ + 26-hydroxycholesterol <-> H+ + NADH + 7alpha-hydroxycholest-4-en-3-one  (mitochondrion)

40. RE1796 (RE1796M), EC 5.3.3.1
   NAD+ + 20-hydroxycholesterol <-> H+ + NADH + 7alpha-hydroxycholest-4-en-3-one  (mitochondrion)
   Genes: (HSD3B1) or (HSD3B2)
   Evidence: PMID 10599696, 11067870, 11454857, 1401999

41. RE1810 (RE1810M), EC 1.1.1.50
   2 NADP+ + 5beta-cholestane-3alpha,7alpha-diol <-> 2 H+ + 2 NADPH + 7alpha-hydroxycholest-4-en-3-one  (mitochondrion)
   Evidence: PMID 11454857

42. cytochrome P450, family 46, subfamily A, polypeptide 1 (P45046A1r), EC 1.14.13.98
   O2 + H+ + NADPH + cholesterol -> H2O + NADP+ + (24S)-24-hydroxycholesterol  (endoplasmic reticulum)
   Genes: CYP46A1

43. oxysterol 7-alpha-hydroxylase (P45039A1r), EC 1.14.13.99
   O2 + H+ + NADPH + (24S)-24-hydroxycholesterol -> H2O + NADP+ + (24S)-7alpha,24-dihydroxycholesterol  (endoplasmic reticulum)
   Genes: CYP39A1
   Note: NJ - by analogy/similarity to xol hydrolase reactions (NADPH w/ O2 - NADH also noted to be cofactor if needed)

44. cytochrome P450, family 7, subfamily A, polypeptide 1 (P4507A1r), EC 1.14.13.17
   O2 + H+ + NADPH + cholesterol -> H2O + NADP+ + 20-hydroxycholesterol  (endoplasmic reticulum)
   Genes: CYP7A1

45. hydroxy-delta-5-steroid dehydrogenase, 3 beta- and steroid delta-isomerase 7 (HSD3B7P), EC 1.1.1.181
   NADP+ + 20-hydroxycholesterol -> H+ + NADPH + 7alpha-hydroxycholest-4-en-3-one  (endoplasmic reticulum)
   Genes: HSD3B7

46. oxysterol 7alpha-hydroxylase (P4507B12r), EC 1.14.13.17
   O2 + H+ + NADPH + 26-hydroxycholesterol -> H2O + NADP+ + 7alpha,26-dihydroxycholesterol  (endoplasmic reticulum)
   Genes: CYP7B1
   Note: NJ - substrates by similarity/analogy to hydroxylase reactions (literature notes NADH can often be used in place of NADPH)

47. Very-long-chain-fatty-acid-CoA ligase (VLCS2p), EC 6.2.1.7
   CoA + ATP + 3alpha,7alpha-Dihydroxy-5beta-cholestanate -> 3alpha,7alpha-Dihydroxy-5beta-cholestanoyl-CoA + AMP + Diphosphate  (peroxisome)
   Genes: (SLC27A2) or (SLC27A5)
   Evidence: PMID 10479480
   Note: from uniprot  and lit - see human recon lit refs divalent cation requirement - unclear which one, reaction inhibited in the presence of EDTA (may just be MgATP or MgATP) - see Kelley and Vessey Biochimica et Biophysica Acta (1994) 1209: 51-55 temporarily will have H+ balance reaction NJ

48. alpha-methylacyl-CoA racemase (reductase) (AMACR2p), EC 5.1.99.4
   0.5 O2 + 3alpha,7alpha-Dihydroxy-5beta-cholestanoyl-CoA -> 3alpha,7alpha-Dihydroxy-5beta-cholest-24-enoyl-CoA + H2O  (peroxisome)
   Genes: (AMACR) or (AMACR)
   Note: should be analogous to AMACRp as per KEGG - in this case: reductase not a racemase NJ

49. acyl-Coenzyme A oxidase 2, branched chain (ACOX22x), EC 1.3.3.6
   0.5 O2 + 3alpha,7alpha-Dihydroxy-5beta-cholest-24-enoyl-CoA + FADH2 -> FAD + 3alpha,7alpha,24-Trihydroxy-5beta-cholestanoyl-CoA  (peroxisome)
   Genes: ACOX2
   Evidence: PMID 11181649
   Note: noted in uniprot to have FAD as cofactor - further reaction specific lit evidence not found to support or contradict, see Baumgart et al PNAS (1996) 93: 13748-13753 analog as per KEGG added NJ

50. hydroxysteroid (17-beta) dehydrogenase 4 (HSD17B42x)
   2 H+ + O2 + 3alpha,7alpha,24-Trihydroxy-5beta-cholestanoyl-CoA + 2 NADPH -> 3alpha,7alpha-Dihydroxy-5beta-cholest-24-enoyl-CoA + 3 H2O + 2 NADP+  (peroxisome)
   Genes: HSD17B4
   Note: see Russell bile acid synthesis review paper in human recon citation db adamanski et al Steroids (1997) 62:159 notes cofactor NADP/NADPH use

51. peroxisomal thiolase 2 (SCP2x)
   8 CoA + 7 3alpha,7alpha-Dihydroxy-5beta-cholest-24-enoyl-CoA + 2 H2O + 3 CO2 -> 7 Chenodeoxyglycocholoyl-CoA + 8 Propanoyl-CoA  (peroxisome)
   Genes: SCP2
   Evidence: PMID 1703300
   Note: SCP has two transcripts, second isoform specific to peroxisomes, first is specific for cyt and mit need to double check stoichiometry - reaction cofactors (additional coa + release of prop coa) from BM (Roche) Biochemical Pathways version 2 analog added as per KEGG NJ

52. bile acid Coenzyme A: amino acid N-acyltransferase (BAAT3x), EC 2.3.1.65
   Glycine + Chenodeoxyglycocholoyl-CoA -> CoA + glycochenodeoxycholate  (peroxisome)
   Genes: BAAT
   Note: third version analog added as per KEGG NJ

53. Propanoyl-CoA:acetyl-CoA C-acyltransferase Bile acid biosynthesis EC:2.3.1.16 (r0698)
   4 H+ + chenodeoxycholoyl coenzyme a + Propanoyl-CoA -> CoA + H2O + 3alpha,7alpha-Dihydroxy-5beta-cholestanoyl-CoA  (peroxisome)
   Genes: HADHB and (ACAA2 or ACAA1)
   Evidence: PMID 1121274, 12543708, 3746130, 6378901

54. RE1836 (RE1836X), EC 2.3.1.154
   CoA + O2 + 3alpha,7alpha-Dihydroxy-5beta-cholestanoyl-CoA -> H2O + chenodeoxycholoyl coenzyme a + Propanoyl-CoA  (peroxisome)
   Genes: SCP2
   Evidence: PMID 10706581

55. bile acid Coenzyme A: amino acid N-acyltransferase (BAAT4x), EC 2.3.1.65
   Glycine + chenodeoxycholoyl coenzyme a -> CoA + glycochenodeoxycholate  (peroxisome)
   Genes: BAAT
   Note: fourth version analog added in similarity to BAAT1x, BAAT2x NJ

56. RE1835 (RE1835X), EC 3.1.2.2
   H2O + chenodeoxycholoyl coenzyme a <-> H+ + CoA + chenodeoxycholate  (peroxisome)
   Genes: (ACOT8) or (ACOT4) or (BAAT)
   Evidence: PMID 10817395, 10944470, 11454857, 11673457
   Note: IT - fixed proton

57. RE1845 (RE1845X), EC 2.3.1.65
   Taurine + chenodeoxycholoyl coenzyme a <-> CoA + taurochenodeoxycholate  (peroxisome)
   Genes: BAAT
   Evidence: PMID 11980911
   Note: IT - removed 1 h[c] from compEHMN reaction as they were not necessary

58. RE2649 (RE2649X), EC 3.1.2.2
   H2O + Propanoyl-CoA <-> H+ + CoA + propionate  (peroxisome)
   Genes: (ACOT8) or (ACOT4) or (BAAT)
   Evidence: PMID 11013297
   Note: IT - fixed proton

59. Very-long-chain-fatty-acid-CoA ligase (VLCS2r), EC 6.2.1.7
   ATP + CoA + 3alpha,7alpha-Dihydroxy-5beta-cholestanate -> 3alpha,7alpha-Dihydroxy-5beta-cholestanoyl-CoA + AMP + Diphosphate  (endoplasmic reticulum)
   Genes: (SLC27A2) or (SLC27A5)
   Note: from uniprot  and lit - see human recon lit refs divalent cation requirement - unclear which one, reaction inhibited in the presence of EDTA (may just be MgATP or MgATP) - see Kelley and Vessey Biochimica et Biophysica Acta (1994) 1209: 51-55 temporarily will have H+ balance reaction NJ

60. alpha-methylacyl-CoA racemase (reductase) (AMACR2r), EC 5.1.99.4
   3alpha,7alpha-Dihydroxy-5beta-cholestanoyl-CoA + 0.5 O2 -> 3alpha,7alpha-Dihydroxy-5beta-cholest-24-enoyl-CoA + H2O  (endoplasmic reticulum)
   Genes: (AMACR) or (AMACR)
   Note: should be analogous to AMACRr as per KEGG - in this case: reductase not a racemase NJ

61. Very-long-chain-fatty-acid-CoA ligase (VLCSp), EC 6.2.1.7
   CoA + ATP + 3alpha,7alpha,12alpha-Trihydroxy-5beta-cholestanoate -> (25R)-3alpha,7alpha,12alpha-trihydroxy-5beta-cholestan-26-oyl-CoA(4-) + AMP + Diphosphate  (peroxisome)
   Genes: SLC27A2
   Note: from uniprot  and lit - see human recon lit refs divalent cation requirement - unclear which one, reaction inhibited in the presence of EDTA (may just be MgATP or MgATP) - see Kelley and Vessey Biochimica et Biophysica Acta (1994) 1209: 51-55 temporarily will have H+ balance reaction NJ

62. alpha-methylacyl-CoA racemase (AMACRp), EC 5.1.99.4
   (25R)-3alpha,7alpha,12alpha-trihydroxy-5beta-cholestan-26-oyl-CoA(4-) -> 3alpha,7alpha,12alpha-Trihydroxy-5beta-cholestanoyl-CoA(S)  (peroxisome)
   Genes: (AMACR) or (AMACR)
   Note: see Russell bile acid biosynthesis review uniprot NJ

63. acyl-Coenzyme A oxidase 2, branched chain (ACOX2x), EC 1.3.3.6
   O2 + FADH2 + 3alpha,7alpha,12alpha-Trihydroxy-5beta-cholestanoyl-CoA(S) -> FAD + 2 H2O + 3alpha,7alpha,12alpha-Trihydroxy-5beta-cholest-24-enoyl-CoA  (peroxisome)
   Genes: ACOX2
   Note: noted in uniprot to have FAD as cofactor - further reaction specific lit evidence not found to support or contradict, see Baumgart et al PNAS (1996) 93: 13748-13753 NJ

64. hydroxysteroid (17-beta) dehydrogenase 4 (HSD17B4x)
   H+ + O2 + 3alpha,7alpha,12alpha-Trihydroxy-5beta-cholest-24-enoyl-CoA + NADPH -> H2O + NADP+ + 3alpha,7alpha,12alpha-trihydroxy-24-oxo-5beta-cholestan-26-oyl-CoA(4-)  (peroxisome)
   Genes: HSD17B4
   Note: see Russell bile acid synthesis review paper in human recon citation db adamanski et al Steroids (1997) 62:159 notes cofactor NADP/NADPH use

65. peroxisomal thiolase 2 (SCPx), EC 2.3.1.176
   CoA + 3alpha,7alpha,12alpha-trihydroxy-24-oxo-5beta-cholestan-26-oyl-CoA(4-) -> choloyl-CoA(4-) + Propanoyl-CoA  (peroxisome)
   Genes: SCP2
   Note: SCP has two transcripts, second isoform specific to peroxisomes, first is specific for cyt and mit need to double check stoichiometry - reaction cofactors (additional coa + release of prop coa) from BM (Roche) Biochemical Pathways NJ

66. bile acid Coenzyme A: amino acid N-acyltransferase (BAAT1x), EC 2.3.1.65
   Glycine + choloyl-CoA(4-) -> CoA + glycocholate  (peroxisome)
   Genes: BAAT
   Note: glycine or taurine as substrates, produces glycocholic or taurocholic acids respectively NJ

67. bile acid Coenzyme A: amino acid N-acyltransferase (BAAT2x), EC 2.3.1.65
   choloyl-CoA(4-) + Taurine -> CoA + taurocholate  (peroxisome)
   Genes: BAAT
   Note: glycine or taurine as substrates, produces glycocholic or taurocholic acids respectively NJ

68. RE1834 (RE1834X), EC 3.1.2.2
   H2O + choloyl-CoA(4-) <-> H+ + CoA + Cholate  (peroxisome)
   Genes: (ACOT8) or (ACOT4) or (BAAT)
   Evidence: PMID 10817395, 10944470, 11454857, 11673457
   Note: IT - fixed proton

69. (24R,25R)-3alpha,7alpha,12alpha,24-tetrahydroxy-5beta-cholestanoyl- CoA hydro-lyase Bile acid biosynthesis EC:4.2.1.107 (r0744)
   H2O + 3alpha,7alpha,12alpha-Trihydroxy-5beta-cholest-24-enoyl-CoA -> 3alpha,7alpha,12alpha,24-Tetrahydroxy-5beta-cholestanoyl-CoA  (peroxisome)
   Genes: HSD17B4
   Evidence: PMID 11330072

70. hydroxysteroid (17-beta) dehydrogenase 4  Bile acid biosynthesis EC:1.1.1.35 (r0743)
   NAD+ + 3alpha,7alpha,12alpha,24-Tetrahydroxy-5beta-cholestanoyl-CoA -> H+ + NADH + 3alpha,7alpha,12alpha-trihydroxy-24-oxo-5beta-cholestan-26-oyl-CoA(4-)  (peroxisome)
   Genes: HSD17B4
   Evidence: PMID 11330072

71. acyl-Coenzyme A dehydrogenase family, member 9  Bile acid biosynthesis EC:1.3.3.6 (r0706)
   O2 + (25R)-3alpha,7alpha,12alpha-trihydroxy-5beta-cholestan-26-oyl-CoA(4-) -> Hydrogen peroxide + 3alpha,7alpha,12alpha-Trihydroxy-5beta-cholest-24-enoyl-CoA  (peroxisome)
   Genes: ACAD9
   Evidence: PMID 11356170, 8943006

72. Very-long-chain-fatty-acid-CoA ligase (VLCSr), EC 6.2.1.7
   ATP + CoA + 3alpha,7alpha,12alpha-Trihydroxy-5beta-cholestanoate -> (25R)-3alpha,7alpha,12alpha-trihydroxy-5beta-cholestan-26-oyl-CoA(4-) + AMP + Diphosphate  (endoplasmic reticulum)
   Genes: SLC27A2
   Note: from uniprot  and lit - see human recon lit refs divalent cation requirement - unclear which one, reaction inhibited in the presence of EDTA (may just be MgATP or MgATP) - see Kelley and Vessey Biochimica et Biophysica Acta (1994) 1209: 51-55 temporarily will have H+ balance reaction NJ

73. alpha-methylacyl-CoA racemase (AMACRr), EC 5.1.99.4
   (25R)-3alpha,7alpha,12alpha-trihydroxy-5beta-cholestan-26-oyl-CoA(4-) -> 3alpha,7alpha,12alpha-Trihydroxy-5beta-cholestanoyl-CoA(S)  (endoplasmic reticulum)
   Genes: (AMACR) or (AMACR)
   Note: see Russell bile acid biosynthesis review uniprot NJ

74. Xanthosine-5-phosphate:ammonia ligase (AMP-forming) Purine metabolism EC:6.3.4.1 (r0301)
   Ammonium + ATP + Xanthosine 5'-phosphate -> 2 H+ + AMP + Diphosphate + GMP  (cytosol)
   Genes: GMPS
   Evidence: PMID 6260205, 6698284, 7559506, 7706277, 8089153

75. Cholate:CoA ligase (AMP-forming) Bile acid biosynthesis EC:6.2.1.7 (r0573)
   ATP + CoA + Cholate -> AMP + Diphosphate + choloyl-CoA(4-)  (endoplasmic reticulum)
   Genes: SLC27A5
   Evidence: PMID 10749848, 10884298, 438652

76. 5beta-Cholestane-3alpha,7alpha,12alpha,26-tetraol:NAD+ 26-oxidoreductase Bile acid biosynthesis EC:1.1.1.161 (r0626)
   NAD+ + 3alpha,7alpha-Dihydroxy-5beta-cholest-24-enoyl-CoA -> NADH + 3alpha,7alpha,12alpha-trihydroxy-5beta-cholestan-26-al  (cytosol)
   Evidence: PMID 1591235, 6338006 Closed in the default model.

77. 3alpha,7alpha,12alpha-Trihydroxy-5beta-cholestan-26-al:NAD+ 26-oxidoreductase Bile acid biosynthesis EC:1.2.1.40 (r0625)
   H2O + NAD+ + 3alpha,7alpha,12alpha-trihydroxy-5beta-cholestan-26-al -> 2 H+ + NADH + 3alpha,7alpha,12alpha-Trihydroxy-5beta-cholestanoate  (cytosol)
   Evidence: PMID 1591235, 5723340, 5914340

78. Choloyl-CoA:glycine N-choloyltransferase Bile acid biosynthesis / Taurine and hypotaurine metabolism EC:2.3.1.65 (r0629)
   Glycine + choloyl-CoA(4-) <-> CoA + glycocholate  (cytosol)
   Genes: BAAT
   Evidence: PMID 10884298, 12239217, 12543708, 15026425, 3741411, 6884990

79. Choloyl-CoA:glycine N-choloyltransferase Bile acid biosynthesis / Taurine and hypotaurine metabolism EC:2.3.1.65 (r0630)
   Taurine + choloyl-CoA(4-) <-> CoA + taurocholate  (cytosol)
   Genes: BAAT
   Evidence: PMID 10884298, 12239217, 12543708, 15026425, 3741411, 6884990

80. Chenodeoxycholate:CoA ligase (AMP-forming) Bile acid biosynthesis EC:6.2.1.7 (r0650)
   ATP + CoA + chenodeoxycholate <-> AMP + Diphosphate + chenodeoxycholoyl coenzyme a  (endoplasmic reticulum)
   Genes: SLC27A5
   Evidence: PMID 10749848, 10884298, 15026425, 438652, 6173037

81. alcohol dehydrogenase Bile acid biosynthesis EC:1.1.1.1 (r0739)
   NAD+ + 5beta-cholestane-3alpha,7alpha,26-triol <-> H+ + NADH + 3alpha,7alpha-dihydroxy-5beta-cholestan-26-al  (cytosol)
   Genes: (ADH1A and ADH1B and ADH1C) or ADH6 or ADH7 or ADH5 or ADH4
   Evidence: PMID 5487878, 6338006, 6379302

82. 3alpha,7alpha-Dihydroxy-5beta-cholestan-26-al:NAD+ oxidoreductase Bile acid biosynthesis EC:1.2.1.3 (r0688)
   H2O + NAD+ + 3alpha,7alpha-dihydroxy-5beta-cholestan-26-al <-> 2 H+ + NADH + 3alpha,7alpha-Dihydroxy-5beta-cholestanate  (cytosol)
   Genes: ALDH3A2 or ALDH2 or ALDH1B1 or ALDH9A1 or ALDH7A1
   Evidence: PMID 11182138, 8155713, 9538213

83. RE1807 (RE1807C)
   H2O + NADP+ + 3alpha,7alpha-dihydroxy-5beta-cholestan-26-al <-> 2 H+ + NADPH + 3alpha,7alpha-Dihydroxy-5beta-cholestanate  (cytosol)
   Evidence: PMID 9660774

84. RE1804 (RE1804C)
   NAD+ + 5beta-cholestane-3alpha,7alpha,27-triol <-> H+ + NADH + 3alpha,7alpha-dihydroxy-5beta-cholestan-26-al  (cytosol)
   Evidence: PMID 9660774

85. RE1796 (RE1796C), EC 5.3.3.1
   NAD+ + 20-hydroxycholesterol <-> H+ + NADH + 7alpha-hydroxycholest-4-en-3-one  (cytosol)
   Evidence: PMID 10599696, 11067870, 11454857, 1401999

86. aldo-keto reductase family 1, member D1 (delta 4-3-ketosteroid-5-beta-reductase) (AKR1D), EC 1.3.99.6
   H+ + NADPH + 7alpha-hydroxycholest-4-en-3-one -> NADP+ + 7alpha-hydroxy-5beta-cholestan-3-one  (cytosol)
   Genes: AKR1D1
   Note: refs: uniprot, KEGG DW Russell bile acid synthesis review paper (see human recon journal citations) NJ

87. aldo-keto reductase family 1, member C4 (chlordecone reductase; 3-alpha hydroxysteroid dehydrogenase, type I; dihydrodiol dehydrogenase 4) (AKR1C41), EC 1.1.1.50
   H+ + NADH + 7alpha-hydroxy-5beta-cholestan-3-one -> NAD+ + 5beta-cholestane-3alpha,7alpha-diol  (cytosol)
   Genes: AKR1C4

88. 3alpha,7alpha-Dihydroxy-5beta-cholestane:NADP+ oxidoreductase (B-specific); 3alpha,7alpha-Dihydroxy-5beta-cholestane:NADP+ oxidoreductase Bile acid biosynthesis EC:1.1.1.50 (r0747)
   NADP+ + 5beta-cholestane-3alpha,7alpha-diol <-> H+ + NADPH + 7alpha-hydroxy-5beta-cholestan-3-one  (cytosol)
   Genes: AKR1C4
   Evidence: PMID 1554355, 1591235, 3459552

89. RE1826 (RE1826C)
   O2 + H+ + NADPH + 5beta-cholestane-3alpha,7alpha-diol -> H2O + NADP+ + 5beta-cholestane-3alpha,7alpha,27-triol  (cytosol)
   Evidence: PMID 11454857

90. RE1803 (RE1803C), EC 1.14.13.17
   O2 + H+ + NADPH + 26-hydroxycholesterol -> H2O + NADP+ + 7alpha,26-dihydroxycholesterol  (cytosol)
   Evidence: PMID 11067870, 11181760, 11454857

91. RE2632 (RE2632C)
   2 O2 + H+ + 2 NADPH + 7alpha,26-dihydroxycholesterol -> 3 H2O + 2 NADP+ + 3beta,7alpha-dihydroxy-5-cholestenoate  (cytosol)
   Evidence: PMID 9660774

92. RE1829 (RE1829C)
   NADP+ + 3beta,7alpha-dihydroxy-5-cholestenoate <-> H+ + NADPH + 7alpha-hydroxy-3-oxo-4-cholestenoic acid anion  (cytosol)
   Evidence: PMID 9660774

93. RE1806 (RE1806R), EC 1.14.13.67
   O2 + H+ + NADPH + 5beta-cholestane-3alpha,7alpha,12alpha-triol -> H2O + NADP+ + 5beta-cholestane-3alpha,7alpha,12alpha,25-tetrol  (endoplasmic reticulum)
   Genes: CYP3A4
   Evidence: PMID 10706592, 11454857, 9931427

94. RE1808 (RE1808R)
   O2 + H+ + NADPH + 5beta-cholestane-3alpha,7alpha,12alpha,25-tetrol -> H2O + NADP+ + 5beta-cholestane-3alpha,7alpha,12alpha,24S,25-pentol  (endoplasmic reticulum)
   Evidence: PMID 11454857

95. RE2633 (RE2633R)
   NADP+ + 5beta-cholestane-3alpha,7alpha,12alpha,24S,25-pentol <-> H+ + NADPH + 3alpha,7alpha,12alpha,25-tetrahydroxy-5beta-cholestane-24-one  (endoplasmic reticulum)
   Genes: CYP3A4
   Evidence: PMID 10706592, 9931427

96. RE1809 (RE1809R), EC 1.14.13.67
   O2 + H+ + NADPH + 5beta-cholestane-3alpha,7alpha,12alpha,25-tetrol -> H2O + NADP+ + 5beta-cholestane-3alpha,7alpha,12alpha,23,25-pentol  (endoplasmic reticulum)
   Genes: CYP3A4
   Evidence: PMID 10706592, 11454857, 9931427

97. RE1811 (RE1811R), EC 1.14.13.67
   O2 + H+ + NADPH + 5beta-cholestane-3alpha,7alpha,12alpha,25-tetrol -> H2O + NADP+ + 5beta-cholestane-3alpha,7alpha,12alpha,24R,25-pentol  (endoplasmic reticulum)
   Genes: CYP3A4
   Evidence: PMID 10706592, 11454857, 9931427

98. RE1812 (RE1812R), EC 1.14.13.67
   O2 + H+ + NADPH + 5beta-cholestane-3alpha,7alpha,12alpha,25-tetrol -> H2O + NADP+ + 5beta-cholestane-3alpha,7alpha,12alpha,25,27-pentol  (endoplasmic reticulum)
   Genes: CYP3A4
   Evidence: PMID 10706592, 11454857, 9931427

99. RE1826 (RE1826M)
   H+ + NADPH + O2 + 5beta-cholestane-3alpha,7alpha-diol -> H2O + NADP+ + 5beta-cholestane-3alpha,7alpha,27-triol  (mitochondrion)
   Genes: CYP27A1
   Evidence: PMID 11454857

100. RE1827 (RE1827C)
   NADP+ + 26-hydroxycholesterol <-> H+ + NADPH + 3beta-hydroxy-5-cholestenal  (cytosol)
   Evidence: PMID 9660774

101. RE1830 (RE1830C)
   H2O + NADP+ + 3beta-hydroxy-5-cholestenal <-> 2 H+ + NADPH + 3beta-hydroxy-5-cholestene-27-oate  (cytosol)
   Evidence: PMID 9660774

102. RE1828 (RE1828C)
   O2 + H+ + NADPH + 3beta-hydroxy-5-cholestene-27-oate -> H2O + NADP+ + 3beta,7alpha-dihydroxy-5-cholestenoate  (cytosol)
   Evidence: PMID 9660774

103. RE1834 (RE1834C), EC 3.1.2.2
   H2O + choloyl-CoA(4-) -> H+ + CoA + Cholate  (cytosol)
   Genes: (ACOT6) or (ACOT1) or (BAAT) or (ACOT8)
   Evidence: PMID 10817395, 10944470, 11454857, 11673457
   Note: IT - fixed proton

104. RE2112 (RE2112C)
   H2O + NADP+ + Cholate -> O2 + H+ + NADPH + deoxycholate  (cytosol)
   Evidence: PMID 11344576, 12393855

105. RE2635 (RE2635C), EC 6.2.1.7
   ATP + CoA + deoxycholate <-> AMP + Diphosphate + deoxycholoyl-CoA  (cytosol)
   Evidence: PMID 6639941

106. RE1846 (RE1846C), EC 2.3.1.65
   Taurine + deoxycholoyl-CoA <-> H+ + CoA + taurodeoxycholate  (cytosol)
   Genes: BAAT
   Evidence: PMID 10884298, 11980911

107. RE1834 (RE1834M), EC 3.1.2.2
   H2O + choloyl-CoA(4-) <-> H+ + CoA + Cholate  (mitochondrion)
   Genes: (ACOT2) or (ACOT7)
   Evidence: PMID 10817395, 10944470, 11454857, 11673457
   Note: IT - fixed proton

108. RE1836 (RE1836C), EC 2.3.1.154
   O2 + CoA + 3alpha,7alpha-Dihydroxy-5beta-cholestanoyl-CoA <-> H2O + Propanoyl-CoA + chenodeoxycholoyl coenzyme a  (cytosol)
   Evidence: PMID 10706581

109. Chenodeoxycholate:CoA ligase (AMP-forming) Bile acid biosynthesis EC:6.2.1.7 (r0651)
   ATP + CoA + chenodeoxycholate <-> AMP + Diphosphate + chenodeoxycholoyl coenzyme a  (cytosol)
   Genes: SLC27A5
   Evidence: PMID 10749848, 10884298, 15026425, 438652, 6173037

110. glycine N-choloyltransferase EC:2.3.1.65 (r0797)
   Glycine + chenodeoxycholoyl coenzyme a <-> CoA + glycochenodeoxycholate  (cytosol)
   Genes: BAAT
   Evidence: PMID 12810727, 6884990

111. RE1835 (RE1835C), EC 3.1.2.2
   H2O + chenodeoxycholoyl coenzyme a -> H+ + CoA + chenodeoxycholate  (cytosol)
   Genes: (ACOT6) or (ACOT1) or (BAAT)
   Evidence: PMID 10817395, 10944470, 11454857, 11673457
   Note: IT - fixed proton

112. RE1845 (RE1845C), EC 2.3.1.65
   Taurine + chenodeoxycholoyl coenzyme a <-> CoA + taurochenodeoxycholate  (cytosol)
   Genes: BAAT
   Evidence: PMID 11980911
   Note: IT - removed 4 h[c] from compEHMN reaction as they were not necessary

113. RE2649 (RE2649C), EC 3.1.2.2
   H2O + Propanoyl-CoA <-> H+ + CoA + propionate  (cytosol)
   Genes: (ACOT6) or (ACOT1) or (BAAT)
   Evidence: PMID 11013297

114. RE1836 (RE1836M), EC 2.3.1.154
   O2 + CoA + 3alpha,7alpha-Dihydroxy-5beta-cholestanoyl-CoA <-> H2O + Propanoyl-CoA + chenodeoxycholoyl coenzyme a  (mitochondrion)
   Genes: SCP2
   Evidence: PMID 10706581

115. RE1835 (RE1835M), EC 3.1.2.2
   H2O + chenodeoxycholoyl coenzyme a <-> H+ + CoA + chenodeoxycholate  (mitochondrion)
   Genes: (ACOT2) or (ACOT7)
   Evidence: PMID 10817395, 10944470, 11454857, 11673457
   Note: IT - fixed proton

116. RE2649 (RE2649M), EC 3.1.2.2
   H2O + Propanoyl-CoA -> H+ + CoA + propionate  (mitochondrion)
   Genes: (ACOT2) or (ACOT7)
   Evidence: PMID 11013297
   Note: IT - fixed proton

117. RE1846 (RE1846X), EC 2.3.1.65
   Taurine + deoxycholoyl-CoA <-> H+ + CoA + taurodeoxycholate  (peroxisome)
   Genes: BAAT
   Evidence: PMID 10884298, 11980911
   Note: IT - removed 4 h[c] from compEHMN reaction even though not charged formula for EHMN metabolites available but same enzyme and same overall mechanism as in RE1845C

118. RE2112 (RE2112R)
   H2O + NADP+ + Cholate -> O2 + H+ + NADPH + deoxycholate  (endoplasmic reticulum)
   Genes: CYP7A1
   Evidence: PMID 11344576, 12393855

119. RE2635 (RE2635R), EC 6.2.1.7
   ATP + CoA + deoxycholate <-> AMP + Diphosphate + deoxycholoyl-CoA  (endoplasmic reticulum)
   Genes: SLC27A5
   Evidence: PMID 6639941
   Note: IT - fixed proton

120. RE2632 (RE2632M)
   H+ + 2 NADPH + 2 O2 + 7alpha,27-dihydroxycholesterol -> 3 H2O + 2 NADP+ + 3beta,7alpha-dihydroxy-5-cholestenoate  (mitochondrion)
   Genes: CYP27A1
   Evidence: PMID 9660774

121. RE2633 (RE2633C)
   NADP+ + 5beta-cholestane-3alpha,7alpha,12alpha,24S,25-pentol <-> H+ + NADPH + 3alpha,7alpha,12alpha,25-tetrahydroxy-5beta-cholestane-24-one  (cytosol)
   Evidence: PMID 10706592, 9931427

122. RE2636 (RE2636C)
   O2 + H+ + NADPH + lithocholate -> H2O + NADP+ + deoxycholate  (cytosol)
   Evidence: PMID 11980911

123. RE2636 (RE2636R)
   O2 + H+ + NADPH + lithocholate -> H2O + NADP+ + deoxycholate  (endoplasmic reticulum)
   Genes: CYP8B1
   Evidence: PMID 11980911

124. RE2637 (RE2637C), EC 2.3.1.65
   ATP + Taurine + lithocholate -> 2 H+ + CoA + AMP + Diphosphate + taurolithocholate  (cytosol)
   Genes: BAAT
   Evidence: PMID 11980911 Closed in the default model.

125. RE2637 (RE2637X), EC 2.3.1.65
   ATP + Taurine + lithocholate <-> H+ + AMP + Diphosphate + Taurolithocholate  (peroxisome)
   Genes: BAAT
   Evidence: PMID 11980911

126. RE2638 (RE2638C), EC 2.3.1.65
   ATP + Glycine + lithocholate -> 2 H+ + CoA + AMP + Diphosphate + glycolithocholate  (cytosol)
   Genes: BAAT
   Evidence: PMID 11980911 Closed in the default model.

127. RE2638 (RE2638X), EC 2.3.1.65
   Glycine + ATP + lithocholate <-> H+ + AMP + Diphosphate + glycolithocholate  (peroxisome)
   Genes: BAAT
   Evidence: PMID 11980911

128. RE3346 (RE3346R), EC 1.2.1.3
   2 H+ + NADH + 3alpha,7alpha,12alpha-Trihydroxy-5beta-cholestanoate <-> H2O + NAD+ + 3alpha,7alpha,12alpha-trihydroxy-5beta-cholestan-27-al  (endoplasmic reticulum)
   Genes: (ALDH3A2) or (ALDH3A1)
   Evidence: PMID 1591235